Genome-scale model of Yarrowia lipolytica W29 (Wheeldon-Lab/iyali26_gem): Citrate cycle (TCA cycle)
Organism: Yarrowia lipolytica
17 reactions and 23 genes.

reaction | equation | compartment | EC | gene rule | PMID
citrate to cis-aconitate(3-) | citrate <=> H2O + cis-aconitate | mitochondria | 4.2.1.4, 4.2.1.- | YALI1_D11984g or YALI1_E17935g | -
spontaneous cis-aconitate(3-) to trans-aconitate | cis-aconitate <=> trans-aconitate + 3 H+_p+1 | mitochondria | 5.3.3.7 | - | -
oxoglutarate dehydrogenase (lipoamide) | H+_p+1 + 2-oxoglutarate + lipoamide => CO2 + S(8)-succinyldihydrolipoamide | mitochondria | 1.2.4.2, 1.8.1.4, 2.3.1.61 | YALI1_E39693g and YALI1_E20192g and YALI1_D26360g | -
oxoglutarate dehydrogenase (dihydrolipoamide S-succinyltransferase) | CoA + S(8)-succinyldihydrolipoamide => succinyl-CoA + dihydrolipoamide | mitochondria | 2.3.1.61, 1.2.4.2, 1.8.1.4 | YALI1_E39693g and YALI1_E20192g and YALI1_D26360g | -
succinate-CoA ligase (ADP-forming) | phosphate + succinyl-CoA + ADP <=> ATP + CoA + succinate | mitochondria | 6.2.1.5 | YALI1_D05873g and YALI1_E28575g | -
succinate dehydrogenase (ubiquinone-6) | ubiquinone-6 + succinate <=> ubiquinol-6 + fumarate | mitochondria | 1.3.5.1 | YALI1_A14721g and YALI1_D14260g and YALI1_E35082g and YALI1_D30256g | -
fumarase | H2O + fumarate <=> (S)-malate | mitochondria | 4.2.1.2 | YALI1_C09033g | -
citrate to cis-aconitate(3-), cytoplasmic | citrate <=> H2O + cis-aconitate | cytoplasm | 4.2.1.4, 4.2.1.- | YALI1_D11984g | -
spontaneous cis-aconitate(3-) to trans-aconitate | cis-aconitate <=> trans-aconitate + 3 H+_p+1 | cytoplasm | 5.3.3.7 | - | -
fumarase, cytoplasmic | H2O + fumarate <=> (S)-malate | cytoplasm | 4.2.1.2 | YALI1_C09033g | -
isocitrate dehydrogenase (NAD+) | NAD + isocitrate => H+_p+1 + NADH + CO2 + 2-oxoglutarate | mitochondria | 1.1.1.41 | YALI1_E06015g and YALI1_D08082g | -
isocitrate dehydrogenase | NADP(+) + isocitrate <=> CO2 + NADPH + 2-oxoglutarate | mitochondria | 1.1.1.42 | YALI1_F06197g | -
isocitrate dehydrogenase (NADP) | NADP(+) + isocitrate => NADPH + 2-oxoglutarate + CO2 | cytoplasm | 1.1.1.42 | YALI1_F06197g | -
isocitrate dehydrogenase (NADP+), peroxisomal | isocitrate + NADP(+) => 2-oxoglutarate + CO2 + NADPH | peroxisome | 1.1.1.42 | YALI1_F06197g | -
pyruvate carboxylase | pyruvate + ATP + bicarbonate => phosphate + ADP + oxaloacetate | cytoplasm | 6.4.1.1 | YALI1_C33152g or YALI1_E08620g | -
pyruvate dehydrogenase | pyruvate + NAD + CoA => H+_p+1 + NADH + CO2 + acetyl-CoA | mitochondria | 1.2.4.1, 1.8.1.4, 2.3.1.12 | YALI1_E31947g and YALI1_F27556g and YALI1_D26360g and YALI1_B13179g and YALI1_D30618g | -
ATP-citrate lyase | CoA + ATP + citrate => phosphate + acetyl-CoA + ADP + oxaloacetate | cytoplasm | 2.3.3.8 | YALI1_E41315g or YALI1_D32268g | -

Genes: YALI1_D11984g, YALI1_E17935g, YALI1_C09033g, YALI1_E06015g, YALI1_D08082g, YALI1_F06197g, YALI1_E39693g, YALI1_E20192g, YALI1_D26360g, YALI1_C33152g, YALI1_E08620g, YALI1_E31947g, YALI1_F27556g, YALI1_B13179g, YALI1_D30618g, YALI1_A14721g, YALI1_D14260g, YALI1_E35082g, YALI1_D30256g, YALI1_D05873g, YALI1_E28575g, YALI1_E41315g, YALI1_D32268g